One subsystem of 160490.10 (emmamglass/Bacterial_Pathogens_GENRE_Database), a genome-scale metabolic model of Streptococcus pyogenes M1 GAS: 15 reactions and 11 genes.
The model file names no subsystems; reactions are grouped by the subsystem or pathway that their identifiers have in BiGG, VMH, KEGG or MetaCyc, so a group may be only a fragment of its pathway.
Gene identifiers with a prefix, such as spy:SPy_2083, appear to be sequence matches in KEGG and can belong to other species.

1. 5-Formyltetrahydrofolate:L-glutamate N-formiminotransferase, EC 2.1.2.5
   L-Glutamate + 5-Formyltetrahydrofolate -> N-Formyl-L-glutamate + H+ + Tetrahydrofolate  (cytosol)
   Genes: spy:SPy_2083 or acf:AciM339_1462

2. N2-Formyl-N1-(5-phospho-D-ribosyl)glycinamide formyltransferase, EC 2.1.2.2
   2 H+ + Tetrahydrofolate + N-Formyl-GAR <-> H2O + 5-10-Methenyltetrahydrofolate + GAR  (cytosol)
   Genes: spy:SPy_0028

3. Methenyltetrahydrofolate Cyclohydrolase, EC 3.5.4.9
   10-Formyltetrahydrofolate + H+ <-> 5-10-Methenyltetrahydrofolate + H2O  (cytosol)
   Genes: spy:SPy_1502

4. Methylenetetrahydrofolate Dehydrogenase (Nadp+), EC 1.5.1.5
   NADPH + 5-10-Methenyltetrahydrofolate <-> NADP + 5-10-Methylenetetrahydrofolate  (cytosol)
   Genes: spy:SPy_1502

5. 5-methyltetrahydrofolate:ferredoxin oxidoreductase, EC 1.5.7.1
   2 H+ + 5-10-Methylenetetrahydrofolate + 2 Reducedferredoxin <-> 5-Methyltetrahydrofolate + 2 Oxidizedferredoxin  (cytosol)

6. 5-Formiminotetrahydrofolate ammonia-lyase (cyclizing), EC 4.3.1.4
   2 H+ + 5-Formiminotetrahydrofolate <-> NH3 + 5-10-Methenyltetrahydrofolate  (cytosol)
   Genes: acf:AciM339_1462

7. 10-Formyltetrahydrofolate:L-methionyl-tRNA N-formyltransferase, EC 2.1.2.9
   L-Methionyl-tRNA + 10-Formyltetrahydrofolate <-> N-Formylmethionyl-tRNA + H+ + Tetrahydrofolate  (cytosol)
   Genes: spy:SPy_1628 or esi:Exig_1926 or eat:EAT1b_2867

8. 5,6,7,8-Tetrahydrofolate:Nadp+ Oxidoreductase, EC 1.5.1.3
   Folate + 2 NADPH + 2 H+ <-> 2 NADP + Tetrahydrofolate  (cytosol)
   Genes: spy:SPy_0883

9. 5,6,7,8-tetrahydrofolate:NADP+ oxidoreductase, EC 1.5.1.3
   NADP + Tetrahydrofolate <-> NADPH + H+ + Dihydrofolate  (cytosol)
   Genes: spy:SPy_0883

10. Dihydrofolate:NAD+ oxidoreductase, EC 1.5.1.3
   NAD + Dihydrofolate <-> NADH + H+ + Folate  (cytosol)
   Genes: spy:SPy_0883

11. 5,6,7,8-Tetrahydrofolate:NAD+ oxidoreductase, EC 1.5.1.3
   2 NAD + Tetrahydrofolate <-> 2 NADH + 2 H+ + Folate  (cytosol)
   Genes: spy:SPy_0883

12. Dihydrofolate:NADP+ oxidoreductase, EC 1.5.1.3
   NADP + Dihydrofolate <-> NADPH + H+ + Folate  (cytosol)
   Genes: spy:SPy_0883

13. 5,6,7,8-Tetrahydrofolate:NAD+ oxidoreductase, EC 1.5.1.3
   NADH + H+ + Dihydrofolate <-> NAD + Tetrahydrofolate  (cytosol)
   Genes: spy:SPy_0883

14. Formate--Tetrahydrofolate Ligase, EC 6.3.4.3
   ATP + Formate + Tetrahydrofolate <-> ADP + Phosphate + 10-Formyltetrahydrofolate  (cytosol)
   Genes: spy:SPy_1213 or spy:SPy_2085

15. 5-Formyltetrahydrofolate Cyclo-Ligase, EC 6.3.3.2
   ATP + 5-Formyltetrahydrofolate -> ADP + Phosphate + 5-10-Methenyltetrahydrofolate  (cytosol)
   Genes: rum:CK1_06990

Subsystem: One carbon pool by folate